A KEGG organism pathway
Organism: Candidatus Brevifilum fermentans (Prokaryotes > Bacteria > Chloroflexota > Brevifilum)
Genes are placed on KEGG's reference pathway by orthology. The organism may not use every step.
Only part of this genome's gene assignments is listed here.

Reaction sequence 1
Step 1: beta-D-Glucose 6-phosphate <=> D-Glucono-1,5-lactone 6-phosphate. beta-D-Glucose 6-phosphate + NADP+ <=> D-Glucono-1,5-lactone 6-phosphate + NADPH + H+ (R02736, EC 1.1.1.363, 1.1.1.49). Catalysed by glucose-6-phosphate 1-dehydrogenase: zwf (CFX1CAM_1495). Alternatively: beta-D-Glucose 6-phosphate + NAD+ <=> D-Glucono-1,5-lactone 6-phosphate + NADH + H+ (R10907, EC 1.1.1.363). Catalysed by glucose-6-phosphate 1-dehydrogenase: zwf.
Step 2: D-Glucono-1,5-lactone 6-phosphate <=> 6-Phospho-D-gluconate. D-Glucono-1,5-lactone 6-phosphate + H2O <=> 6-Phospho-D-gluconate (R02035, EC 3.1.1.31). Catalysed by 6-phosphogluconolactonase: pgl (CFX1CAM_1882).
Step 3: 6-Phospho-D-gluconate <=> D-Ribulose 5-phosphate. 6-Phospho-D-gluconate + NADP+ <=> D-Ribulose 5-phosphate + CO2 + NADPH + H+ (R01528, EC 1.1.1.44). Catalysed by 6-phosphogluconate dehydrogenase: gnd (CFX1CAM_0860). Alternatively: 6-Phospho-D-gluconate + NAD+ <=> D-Ribulose 5-phosphate + CO2 + NADH + H+ (R10221, EC 1.1.1.343). Catalysed by 6-phosphogluconate dehydrogenase: gnd.
Step 4: D-Ribulose 5-phosphate <=> D-Xylulose 5-phosphate (R01529, EC 5.1.3.1). Catalysed by ribulose-phosphate 3-epimerase: rpe (CFX1CAM_1571).
Step 5: From the product of step 3: D-Ribulose 5-phosphate <=> D-Ribose 5-phosphate. D-Ribose 5-phosphate <=> D-Ribulose 5-phosphate (R01056, EC 5.3.1.6). Catalysed by ribose 5-phosphate isomerase B: rpiB (CFX1CAM_1067), CFX1CAM_1712, ywlF (CFX1CAM_2230).
Step 6: D-Ribose 5-phosphate + D-Xylulose 5-phosphate <=> Sedoheptulose 7-phosphate + D-Glyceraldehyde 3-phosphate. Sedoheptulose 7-phosphate + D-Glyceraldehyde 3-phosphate <=> D-Ribose 5-phosphate + D-Xylulose 5-phosphate (R01641, EC 2.2.1.1). Catalysed by transketolase: tktB (CFX1CAM_1066), CFX1CAM_1142, CFX1CAM_1143.
Step 7: Sedoheptulose 7-phosphate + D-Glyceraldehyde 3-phosphate <=> D-Erythrose 4-phosphate + D-Fructose 6-phosphate (R08575, EC 2.2.1.2). Catalysed by transaldolase / glucose-6-phosphate isomerase: tal_pgi (CFX1CAM_1068).
Step 8: D-Erythrose 4-phosphate + D-Xylulose 5-phosphate <=> D-Fructose 6-phosphate + D-Glyceraldehyde 3-phosphate. D-Fructose 6-phosphate + D-Glyceraldehyde 3-phosphate <=> D-Erythrose 4-phosphate + D-Xylulose 5-phosphate (R01067, EC 2.2.1.1). Catalysed by transketolase: tktB, CFX1CAM_1142, CFX1CAM_1143.
Step 9: D-Fructose 6-phosphate <=> alpha-D-Glucose 6-phosphate. alpha-D-Glucose 6-phosphate <=> D-Fructose 6-phosphate (R13199, EC 5.3.1.9). Catalysed by transaldolase / glucose-6-phosphate isomerase: tal_pgi.
Step 10: alpha-D-Glucose 6-phosphate <=> beta-D-Glucose 6-phosphate (R02739, EC 5.3.1.9). Catalysed by transaldolase / glucose-6-phosphate isomerase: tal_pgi.

Reaction sequence 2 (genes listed for only part of it)
Step 1: CO2 + D-Ribulose 1,5-bisphosphate <=> 3-Phospho-D-glycerate. Reaction R00024.
Step 2: 3-Phospho-D-glycerate <=> 3-Phospho-D-glyceroyl phosphate. ATP + 3-Phospho-D-glycerate <=> ADP + 3-Phospho-D-glyceroyl phosphate (R01512, EC 2.7.2.3). Catalysed by phosphoglycerate kinase: pgk (CFX1CAM_0589).
Step 3: 3-Phospho-D-glyceroyl phosphate <=> D-Glyceraldehyde 3-phosphate. D-Glyceraldehyde 3-phosphate + Orthophosphate + NAD+ <=> 3-Phospho-D-glyceroyl phosphate + NADH + H+ (R01061, EC 1.2.1.12). Catalysed by glyceraldehyde 3-phosphate dehydrogenase (phosphorylating): gap (CFX1CAM_0588).
Step 4: D-Glyceraldehyde 3-phosphate <=> Glycerone phosphate (R01015, EC 5.3.1.1). Catalysed by triosephosphate isomerase (TIM): tpiA (CFX1CAM_0594).
Step 5: D-Glyceraldehyde 3-phosphate + Glycerone phosphate <=> D-Fructose 1,6-bisphosphate. D-Fructose 1,6-bisphosphate <=> Glycerone phosphate + D-Glyceraldehyde 3-phosphate (R01068, EC 4.1.2.13). Catalysed by fructose-bisphosphate aldolase, class II: fba (CFX1CAM_0415).
Step 6: D-Fructose 1,6-bisphosphate <=> D-Fructose 6-phosphate. D-Fructose 1,6-bisphosphate + H2O <=> D-Fructose 6-phosphate + Orthophosphate (R00762, EC 3.1.3.11). Catalysed by fructose-1,6-bisphosphatase II: glpX (CFX1CAM_2241).
Step 7: D-Fructose 6-phosphate + D-Glyceraldehyde 3-phosphate <=> D-Erythrose 4-phosphate + D-Xylulose 5-phosphate. Reaction R01067 (tktB, CFX1CAM_1142, CFX1CAM_1143), as in step 8 of reaction sequence 1.
Step 8: D-Erythrose 4-phosphate + Glycerone phosphate <=> Sedoheptulose 1,7-bisphosphate. Sedoheptulose 1,7-bisphosphate <=> Glycerone phosphate + D-Erythrose 4-phosphate (R01829, EC 4.1.2.13). Catalysed by fructose-bisphosphate aldolase, class II: fba.
Step 9: From the product of step 7: D-Erythrose 4-phosphate + D-Fructose 6-phosphate <=> Sedoheptulose 7-phosphate + D-Glyceraldehyde 3-phosphate. Reaction R08575 (tal_pgi), as in step 7 of reaction sequence 1.
Step 10: From the product of step 8: Sedoheptulose 1,7-bisphosphate <=> Sedoheptulose 7-phosphate. Reaction R01845.
Step 11: Sedoheptulose 7-phosphate + D-Glyceraldehyde 3-phosphate <=> D-Ribose 5-phosphate + D-Xylulose 5-phosphate. Reaction R01641 (tktB, CFX1CAM_1142, CFX1CAM_1143), as in step 6 of reaction sequence 1.
Step 12: D-Ribose 5-phosphate <=> D-Ribulose 5-phosphate. Reaction R01056 (rpiB, CFX1CAM_1712, ywlF), as in step 5 of reaction sequence 1.
Step 13: From the product of step 11: D-Xylulose 5-phosphate <=> D-Ribulose 5-phosphate. Reaction R01529 (rpe), as in step 4 of reaction sequence 1.
Step 14: D-Ribulose 5-phosphate <=> D-Ribulose 1,5-bisphosphate. Reaction R01523.

Reaction sequence 3 (genes listed for only part of it)
Step 1: 5-Amino-6-(1-D-ribitylamino)uracil <=> 5-Amino-5-(4-hydroxybenzyl)-6-(D-ribitylimino)-5,6-dihydrouracil. Reaction R12161.
Step 2: 5-Amino-5-(4-hydroxybenzyl)-6-(D-ribitylimino)-5,6-dihydrouracil <=> 7,8-Didemethyl-8-hydroxy-5-deazariboflavin. Reaction R12162.
Step 3: New starting compound: (2S)-2-Phospholactate <=> (2S)-Lactyl-2-diphospho-5'-guanosine. (2S)-2-Phospholactate + GTP <=> (2S)-Lactyl-2-diphospho-5'-guanosine + Diphosphate (R09397, EC 2.7.7.68). Catalysed by 2-phospho-L-lactate/phosphoenolpyruvate guanylyltransferase: cofC (CFX1CAM_1028).
Step 4: (2S)-Lactyl-2-diphospho-5'-guanosine + 7,8-Didemethyl-8-hydroxy-5-deazariboflavin <=> Coenzyme F420-0. 7,8-Didemethyl-8-hydroxy-5-deazariboflavin + (2S)-Lactyl-2-diphospho-5'-guanosine <=> Coenzyme F420-0 + GMP (R09398, EC 2.7.8.28). Catalysed by LPPG:FO 2-phospho-L-lactate transferase: cofD (CFX1CAM_1027).
Step 5: Coenzyme F420-0 <=> Coenzyme F420-1. Coenzyme F420-0 + GTP + L-Glutamate <=> Coenzyme F420-1 + GDP + Orthophosphate (R09399, EC 6.3.2.31). Catalysed by coenzyme F420-0:L-glutamate ligase / coenzyme F420-1:gamma-L-glutamate ligase: cofE (CFX1CAM_1025).
Step 6: Coenzyme F420-1 <=> Coenzyme F420. Coenzyme F420-1 + GTP + L-Glutamate <=> Coenzyme F420 + GDP + Orthophosphate (R09400, EC 6.3.2.34). Catalysed by coenzyme F420-0:L-glutamate ligase / coenzyme F420-1:gamma-L-glutamate ligase: cofE.

Reaction sequence 4 (genes listed for only part of it)
Step 1: D-Gluconic acid <=> 2-Dehydro-3-deoxy-D-gluconate. Reaction R01538.
Step 2: 2-Dehydro-3-deoxy-D-gluconate <=> 2-Dehydro-3-deoxy-6-phospho-D-gluconate. ATP + 2-Dehydro-3-deoxy-D-gluconate <=> ADP + 2-Dehydro-3-deoxy-6-phospho-D-gluconate (R01541, EC 2.7.1.45). Catalysed by 2-dehydro-3-deoxygluconokinase: CFX1CAM_0511, CFX1CAM_0765.
Step 3: 2-Dehydro-3-deoxy-6-phospho-D-gluconate <=> D-Glyceraldehyde 3-phosphate + Pyruvate (R05605, EC 4.1.2.14). Catalysed by 2-dehydro-3-deoxyphosphogluconate aldolase / (4S)-4-hydroxy-2-oxoglutarate aldolase: CFX1CAM_0105, CFX1CAM_0512.
Step 4: D-Glyceraldehyde 3-phosphate <=> 3-Phospho-D-glyceroyl phosphate. Reaction R01061 (gap), as in step 3 of reaction sequence 2.
Step 5: 3-Phospho-D-glyceroyl phosphate <=> 3-Phospho-D-glycerate. Reaction R01512 (pgk), as in step 2 of reaction sequence 2.

Further reactions
  (S)-Methylmalonyl-CoA <=> (R)-Methylmalonyl-CoA. (R)-Methylmalonyl-CoA <=> (S)-Methylmalonyl-CoA (R02765, EC 5.1.99.1). Catalysed by methylmalonyl-CoA/ethylmalonyl-CoA epimerase: CFX1CAM_1020.
  (R)-Methylmalonyl-CoA <=> Succinyl-CoA (R00833, EC 5.4.99.2). Catalysed by methylmalonyl-CoA mutase, N-terminal domain: CFX1CAM_1019; methylmalonyl-CoA mutase, C-terminal domain: G040G09 (CFX1CAM_1820).
  Acetoacetyl-CoA <=> Acetyl-CoA. 2 Acetyl-CoA <=> CoA + Acetoacetyl-CoA (R00238, EC 2.3.1.9). Catalysed by acetyl-CoA C-acetyltransferase: CFX1CAM_0208, CFX1CAM_1309, CFX1CAM_1391.
  Acetaldehyde <=> Acetyl-CoA. Acetaldehyde + CoA + NAD+ <=> Acetyl-CoA + NADH + H+ (R00228, EC 1.2.1.10). Catalysed by acetaldehyde dehydrogenase (acetylating): CFX1CAM_1715.
  Acetyl-CoA <=> Pyruvate. 2 Reduced ferredoxin + Acetyl-CoA + CO2 + 2 H+ <=> 2 Oxidized ferredoxin + Pyruvate + CoA (R01196, EC 1.2.7.1, 1.2.7.11). Catalysed by 2-oxoglutarate/2-oxoacid ferredoxin oxidoreductase subunit alpha: vorB (CFX1CAM_0186), CFX1CAM_1276; 2-oxoglutarate/2-oxoacid ferredoxin oxidoreductase subunit beta: CFX1CAM_0185, CFX1CAM_1277; pyruvate-ferredoxin/flavodoxin oxidoreductase: CFX1CAM_0326.
  Acetyl-CoA <=> Pyruvate. Pyruvate + CoA + Oxidized flavodoxin <=> Acetyl-CoA + CO2 + Reduced flavodoxin (R10866, EC 1.2.8.1). Catalysed by pyruvate-ferredoxin/flavodoxin oxidoreductase: CFX1CAM_0326.
  Pyruvate <=> Phosphoenolpyruvate. ATP + Pyruvate + Orthophosphate <=> AMP + Phosphoenolpyruvate + Diphosphate (R00206, EC 2.7.9.1). Catalysed by pyruvate, orthophosphate dikinase: PPDK (CFX1CAM_1727).
  Succinate <=> Succinyl-CoA. ATP + Succinate + CoA <=> ADP + Orthophosphate + Succinyl-CoA (R00405, EC 6.2.1.5). Catalysed by succinyl-CoA synthetase alpha subunit: sucD (CFX1CAM_1045); succinyl-CoA synthetase beta subunit: sucC (CFX1CAM_1044).
  Succinyl-CoA <=> 2-Oxoglutarate. 2 Reduced ferredoxin + Succinyl-CoA + CO2 + 2 H+ <=> 2 Oxidized ferredoxin + 2-Oxoglutarate + CoA (R01197, EC 1.2.7.11, 1.2.7.3). Catalysed by 2-oxoglutarate/2-oxoacid ferredoxin oxidoreductase subunit alpha: vorB, CFX1CAM_1276; 2-oxoglutarate/2-oxoacid ferredoxin oxidoreductase subunit beta: CFX1CAM_0185, CFX1CAM_1277; 2-oxoglutarate ferredoxin oxidoreductase subunit delta: CFX1CAM_0187; 2-oxoglutarate ferredoxin oxidoreductase subunit gamma: CFX1CAM_0184.
  (2S)-Ethylmalonyl-CoA <=> (2R)-Ethylmalonyl-CoA (R09979, EC 5.1.99.1). Catalysed by methylmalonyl-CoA/ethylmalonyl-CoA epimerase: CFX1CAM_1020.
  2-Oxoglutarate <=> L-Glutamate. L-Glutamate + NADP+ + H2O <=> 2-Oxoglutarate + Ammonia + NADPH + H+ (R00248, EC 1.4.1.13). Catalysed by glutamate synthase (NADPH) small chain: CFX1CAM_1628.
  5-Aminopentanoate <=> 5-Oxopentanoate. 5-Aminopentanoate + 2-Oxoglutarate <=> 5-Oxopentanoate + L-Glutamate (R02274, EC 2.6.1.48). Catalysed by 4-aminobutyrate aminotransferase / (S)-3-amino-2-methylpropionate transaminase / 5-aminovalerate transaminase: argD (CFX1CAM_0104).
  Glycine <=> L-Serine. 5,10-Methylenetetrahydrofolate + Glycine + H2O <=> Tetrahydrofolate + L-Serine (R00945, EC 2.1.2.1). Catalysed by glycine hydroxymethyltransferase: glyA_gcvT (CFX1CAM_1555).
  Hydroxypyruvate <=> D-Glycerate. D-Glycerate + NAD+ <=> Hydroxypyruvate + NADH + H+ (R01388, EC 1.1.1.26). Catalysed by glyoxylate reductase: gyaR (CFX1CAM_0697).
  D-Glycerate <=> 2-Phospho-D-glycerate. D-Glycerate + ATP <=> 2-Phospho-D-glycerate + ADP (R08572, EC 2.7.1.165). Catalysed by glycerate 2-kinase: CFX1CAM_1293.
  2-Phospho-D-glycerate <=> Phosphoenolpyruvate. 2-Phospho-D-glycerate <=> Phosphoenolpyruvate + H2O (R00658, EC 4.2.1.11). Catalysed by enolase 1/2/3: eno (CFX1CAM_0301).
  trans-Cinnamate <=> cis-3-(3-Carboxyethenyl)-3,5-cyclohexadiene-1,2-diol. trans-Cinnamate + Oxygen + NADH + H+ <=> cis-3-(3-Carboxyethenyl)-3,5-cyclohexadiene-1,2-diol + NAD+ (R06783, EC 1.14.12.19). Catalysed by 3-phenylpropionate/trans-cinnamate dioxygenase ferredoxin reductase component: CFX1CAM_1444.
  CO2 <=> Formylmethanofuran. Formylmethanofuran + 2 Oxidized ferredoxin + H2O <=> Methanofuran + 2 Reduced ferredoxin + CO2 + 2 H+ (R03015, EC 1.2.7.12). Catalysed by 4Fe-4S ferredoxin: CFX1CAM_1229.
  5,10-Methylenetetrahydromethanopterin <=> 5-Methyl-5,6,7,8-tetrahydromethanopterin. 5,10-Methylenetetrahydromethanopterin + Reduced coenzyme F420 <=> 5-Methyl-5,6,7,8-tetrahydromethanopterin + Coenzyme F420 (R04464, EC 1.5.98.2). Catalysed by 5,10-methylenetetrahydromethanopterin reductase: CFX1CAM_1029.
  Coenzyme M 7-mercaptoheptanoylthreonine-phosphate heterodisulfide <=> Coenzyme B + Coenzyme M. Coenzyme B + Coenzyme M + 2 Oxidized ferredoxin <=> Coenzyme M 7-mercaptoheptanoylthreonine-phosphate heterodisulfide + 2 Reduced ferredoxin + 2 H+ (R11931, EC 1.8.7.3). Catalysed by heterodisulfide reductase subunit A2: CFX1CAM_1235; heterodisulfide reductase subunit C2: CFX1CAM_1234.
  Coenzyme M 7-mercaptoheptanoylthreonine-phosphate heterodisulfide <=> Coenzyme B + Coenzyme M. Coenzyme B + Coenzyme M + 2 Coenzyme F420 + 2 Reduced ferredoxin + 2 H+ <=> Coenzyme M 7-mercaptoheptanoylthreonine-phosphate heterodisulfide + 2 Reduced coenzyme F420 + 2 Oxidized ferredoxin (R11928, EC 1.8.98.4). Catalysed by heterodisulfide reductase subunit A2: CFX1CAM_1235; heterodisulfide reductase subunit C2: CFX1CAM_1234.
  Coenzyme M 7-mercaptoheptanoylthreonine-phosphate heterodisulfide <=> Coenzyme B + Coenzyme M. Coenzyme B + Coenzyme M + 2 Reduced ferredoxin + 2 H+ <=> Coenzyme M 7-mercaptoheptanoylthreonine-phosphate heterodisulfide + 2 Oxidized ferredoxin + 2 Hydrogen (R11943, EC 1.8.98.5). Catalysed by heterodisulfide reductase subunit A2: CFX1CAM_1235; heterodisulfide reductase subunit C2: CFX1CAM_1234; F420-non-reducing hydrogenase iron-sulfur subunit: CFX1CAM_1233.
  Coenzyme M 7-mercaptoheptanoylthreonine-phosphate heterodisulfide <=> Coenzyme B + Coenzyme M. Coenzyme B + Coenzyme M + 2 Reduced ferredoxin + 2 CO2 + 2 H+ <=> Coenzyme M 7-mercaptoheptanoylthreonine-phosphate heterodisulfide + 2 Oxidized ferredoxin + 2 Formate (R11944, EC 1.8.98.6). Catalysed by formate dehydrogenase (coenzyme F420) beta subunit: CFX1CAM_1232; heterodisulfide reductase subunit A2: CFX1CAM_1235; heterodisulfide reductase subunit C2: CFX1CAM_1234; F420-non-reducing hydrogenase iron-sulfur subunit: CFX1CAM_1233.
  Formate + Tetrahydrofolate <=> 10-Formyltetrahydrofolate. Tetrahydrofolate + Formate + ATP <=> ADP + Orthophosphate + 10-Formyltetrahydrofolate (R00943, EC 6.3.4.3). Catalysed by formate--tetrahydrofolate ligase: fhs (CFX1CAM_0631).
  10-Formyltetrahydrofolate <=> 5,10-Methenyltetrahydrofolate. 5,10-Methenyltetrahydrofolate + H2O <=> 10-Formyltetrahydrofolate + H+ (R01655, EC 3.5.4.9). Catalysed by methylenetetrahydrofolate dehydrogenase (NADP+) / methenyltetrahydrofolate cyclohydrolase: folD (CFX1CAM_0195).
  5,10-Methenyltetrahydrofolate <=> 5,10-Methylenetetrahydrofolate. 5,10-Methylenetetrahydrofolate + NADP+ <=> 5,10-Methenyltetrahydrofolate + NADPH (R01220, EC 1.5.1.5). Catalysed by methylenetetrahydrofolate dehydrogenase (NADP+) / methenyltetrahydrofolate cyclohydrolase: folD.
  5,10-Methylenetetrahydrofolate <=> 5-Methyltetrahydrofolate. 5-Methyltetrahydrofolate + NAD+ <=> 5,10-Methylenetetrahydrofolate + NADH + H+ (R07168, EC 1.5.1.54). Catalysed by methionine synthase / methylenetetrahydrofolate reductase (NADH): CFX1CAM_1785.
  D-Glyceraldehyde <=> D-Glycerate. D-Glyceraldehyde + H2O + Oxidized ferredoxin <=> D-Glycerate + H+ + Reduced ferredoxin (R08571, EC 1.2.7.5). Catalysed by aldehyde:ferredoxin oxidoreductase: CFX1CAM_1238, aor (CFX1CAM_2051).
  3-Oxopropanoate <=> Acetyl-CoA. 3-Oxopropanoate + CoA + NAD+ <=> Acetyl-CoA + CO2 + NADH + H+ (R00705, EC 1.2.1.18, 1.2.1.27). Catalysed by malonate-semialdehyde dehydrogenase (acetylating) / methylmalonate-semialdehyde dehydrogenase: iolA (CFX1CAM_1139).
  3-Oxopropanoate <=> Acetyl-CoA. 3-Oxopropanoate + CoA + NADP+ <=> Acetyl-CoA + CO2 + NADPH + H+ (R00706, EC 1.2.1.18). Catalysed by malonate-semialdehyde dehydrogenase (acetylating) / methylmalonate-semialdehyde dehydrogenase: iolA.
  D-Fructose 6-phosphate <=> D-Fructose 1,6-bisphosphate. ATP + D-Fructose 6-phosphate <=> ADP + D-Fructose 1,6-bisphosphate (R00756, EC 2.7.1.11). Catalysed by 6-phosphofructokinase 1: pfkA (CFX1CAM_1398); ATP-dependent phosphofructokinase / diphosphate-dependent phosphofructokinase: pfkA (CFX1CAM_1258), pfkA (CFX1CAM_1837).
  Oxaloacetate <=> Phosphoenolpyruvate. ATP + Oxaloacetate <=> ADP + Phosphoenolpyruvate + CO2 (R00341, EC 4.1.1.49). Catalysed by phosphoenolpyruvate carboxykinase (ATP): pckA (CFX1CAM_1416).
  Acetate <=> Acetyl-CoA. ATP + Acetate + CoA <=> ADP + Acetyl-CoA + Orthophosphate (R00229, EC 6.2.1.13). Catalysed by acetate---CoA ligase (ADP-forming): CFX1CAM_0825, CFX1CAM_1292.
  Glycolate <=> Glyoxylate. Glycolate + NAD+ <=> Glyoxylate + NADH + H+ (R00717, EC 1.1.1.26). Catalysed by glyoxylate reductase: gyaR.
  Pyruvate <=> Phosphoenolpyruvate. ATP + Pyruvate <=> ADP + Phosphoenolpyruvate (R00200, EC 2.7.1.40). Catalysed by pyruvate kinase: pyk (CFX1CAM_1278).
  Phosphoenolpyruvate <=> Enolpyruvoyl-2-diphospho-5'-guanosine. Phosphoenolpyruvate + GTP <=> Enolpyruvoyl-2-diphospho-5'-guanosine + Diphosphate (R12646, EC 2.7.7.105). Catalysed by 2-phospho-L-lactate/phosphoenolpyruvate guanylyltransferase: cofC.
  Enolpyruvoyl-2-diphospho-5'-guanosine + 7,8-Didemethyl-8-hydroxy-5-deazariboflavin <=> Dehydro coenzyme F420-0. Enolpyruvoyl-2-diphospho-5'-guanosine + 7,8-Didemethyl-8-hydroxy-5-deazariboflavin <=> GMP + Dehydro coenzyme F420-0 (R12648, EC 2.7.8.28). Catalysed by LPPG:FO 2-phospho-L-lactate transferase: cofD.
  Pyruvate <=> Acetyl-CoA. Pyruvate + CoA + NAD+ <=> Acetyl-CoA + CO2 + NADH + H+ (R00209, EC 1.2.1.104). Catalysed by pyruvate dehydrogenase E1 component subunit alpha: pdhA (CFX1CAM_1726); pyruvate dehydrogenase E1 component subunit beta: pdhB (CFX1CAM_1725); dihydrolipoyl dehydrogenase: lpd (CFX1CAM_0237); pyruvate dehydrogenase E2 component (dihydrolipoyllysine-residue acetyltransferase): pdhC (CFX1CAM_1724), CFX1CAM_2220.
  L-Glutamate <=> L-Glutamine. 2 L-Glutamate + NADP+ <=> L-Glutamine + 2-Oxoglutarate + NADPH + H+ (R00114, EC 1.4.1.13). Catalysed by glutamate synthase (NADPH) small chain: CFX1CAM_1628.
  L-Glutamate <=> 2-Oxoglutarate. L-Glutamate + NAD+ + H2O <=> 2-Oxoglutarate + Ammonia + NADH + H+ (R00243, EC 1.4.1.2). Catalysed by glutamate dehydrogenase: gdhA (CFX1CAM_0132).
  2-Oxoglutarate <=> Succinyl-CoA. 2-Oxoglutarate + CoA + NAD+ <=> Succinyl-CoA + CO2 + NADH + H+ (R08549, EC 1.2.1.105). Catalysed by dihydrolipoyl dehydrogenase: lpd.
  4-Aminobutanoate <=> Succinate semialdehyde. 4-Aminobutanoate + 2-Oxoglutarate <=> Succinate semialdehyde + L-Glutamate (R01648, EC 2.6.1.19). Catalysed by 4-aminobutyrate aminotransferase / (S)-3-amino-2-methylpropionate transaminase / 5-aminovalerate transaminase: argD.
  L-Glutamate <=> L-Glutamyl-tRNA(Glu). tRNA(Glu) + L-Glutamate + ATP <=> L-Glutamyl-tRNA(Glu) + Diphosphate + AMP (R05578, EC 6.1.1.17). Catalysed by glutamyl-tRNA synthetase: gltX (CFX1CAM_1846).
  3-Phospho-D-glycerate <=> 3-Phosphonooxypyruvate. 3-Phospho-D-glycerate + NAD+ <=> 3-Phosphonooxypyruvate + NADH + H+ (R01513, EC 1.1.1.95). Catalysed by D-3-phosphoglycerate dehydrogenase / 2-oxoglutarate reductase: CFX1CAM_0108, serA (CFX1CAM_0341).
  D-Fructose 6-phosphate <=> D-Fructose 1,6-bisphosphate. Diphosphate + D-Fructose 6-phosphate <=> Orthophosphate + D-Fructose 1,6-bisphosphate (R00764, EC 2.7.1.90). Catalysed by ATP-dependent phosphofructokinase / diphosphate-dependent phosphofructokinase: pfkA.
  D-Ribose 5-phosphate <=> 5-Phospho-alpha-D-ribose 1-diphosphate. ATP + D-Ribose 5-phosphate <=> AMP + 5-Phospho-alpha-D-ribose 1-diphosphate (R01049, EC 2.7.6.1). Catalysed by ribose-phosphate pyrophosphokinase: prs (CFX1CAM_1496).
  Glutaconyl-1-CoA <=> Crotonoyl-CoA. Glutaconyl-1-CoA <=> Crotonoyl-CoA + CO2 (R03028, EC 1.3.8.6, 7.2.4.5). Catalysed by carboxybiotin decarboxylase: CFX1CAM_2064.
  Hydrogen sulfide + O-Acetyl-L-serine <=> Acetate + L-Cysteine. O-Acetyl-L-serine + Hydrogen sulfide <=> L-Cysteine + Acetate (R00897, EC 2.5.1.47). Catalysed by cysteine synthase: CFX1CAM_0350.
  L-Serine <=> 5,10-Methylenetetrahydromethanopterin. L-Serine + 5,6,7,8-Tetrahydromethanopterin <=> 5,10-Methylenetetrahydromethanopterin + Glycine + H2O (R09099, EC 2.1.2.1). Catalysed by glycine hydroxymethyltransferase: glyA_gcvT.
  2-Phospho-D-glycerate <=> 3-Phospho-D-glycerate (R01518, EC 5.4.2.11, 5.4.2.12). Catalysed by 2,3-bisphosphoglycerate-dependent phosphoglycerate mutase: CFX1CAM_0733; 2,3-bisphosphoglycerate-independent phosphoglycerate mutase: CFX1CAM_0778; 2,3-bisphosphoglycerate-independent phosphoglycerate mutase: apgM (CFX1CAM_0780), apgM (CFX1CAM_1181).
  alpha-D-Glucose 6-phosphate <=> beta-D-Fructose 6-phosphate (R02740, EC 5.3.1.9). Catalysed by transaldolase / glucose-6-phosphate isomerase: tal_pgi.
  Formate <=> CO2. Formate + Coenzyme F420 <=> CO2 + Reduced coenzyme F420 (R10797, EC 1.17.98.3). Catalysed by formate dehydrogenase (coenzyme F420) beta subunit: CFX1CAM_1232.
  Formylmethanofuran <=> Formate. Formylmethanofuran + H2O <=> Formate + Methanofuran (R08060, EC 1.2.7.12). Catalysed by 4Fe-4S ferredoxin: CFX1CAM_1229.
  D-Tagaturonate <=> D-Fructuronate (R11624, EC 5.1.2.7). Catalysed by tagaturonate epimerase: CFX1CAM_0774.
  Xanthine <=> Urate. Xanthine + NAD+ + H2O <=> Urate + NADH + H+ (R02103, EC 1.17.1.4). Catalysed by xanthine dehydrogenase FAD-binding subunit: CFX1CAM_1328.
  Acrylic acid <=> Propenoyl-CoA. Acetyl-CoA + Acrylic acid <=> Acetate + Propenoyl-CoA (R05509, EC 2.8.3.12). Catalysed by glutaconate CoA-transferase, subunit A: catI (CFX1CAM_0255); glutaconate CoA-transferase, subunit B: catJ (CFX1CAM_0254).
  3'-Phosphoadenylyl sulfate <=> Adenylyl sulfate. 3'-Phosphoadenylyl sulfate + H2O <=> Adenylyl sulfate + Orthophosphate (R00508, EC 3.1.3.7). Catalysed by bifunctional oligoribonuclease and PAP phosphatase NrnA: CFX1CAM_0710.
  Carbamoyl phosphate <=> Ammonia + CO2. ATP + Ammonia + HCO3- <=> ADP + Carbamoyl phosphate + H2O (R00150, EC 2.7.2.2). Catalysed by carbamate kinase: yahI (CFX1CAM_0353).
  UDP-glucose <=> UDP-glucuronate. UDP-glucose + H2O + 2 NAD+ <=> UDP-glucuronate + 2 NADH + 2 H+ (R00286, EC 1.1.1.22). Catalysed by UDPglucose 6-dehydrogenase: UGD (CFX1CAM_1161).
  D-Fructose 1-phosphate <=> Glycerone phosphate. D-Fructose 1-phosphate <=> Glycerone phosphate + D-Glyceraldehyde (R02568, EC 4.1.2.13). Catalysed by fructose-bisphosphate aldolase, class II: fba.
  beta-D-Glucose <=> beta-D-Glucose 6-phosphate. ATP + beta-D-Glucose <=> ADP + beta-D-Glucose 6-phosphate (R01600, EC 2.7.1.2). Catalysed by glucokinase: CFX1CAM_1365, CFX1CAM_1369, CFX1CAM_2273.
  alpha-D-Glucose <=> alpha-D-Glucose 6-phosphate. ATP + alpha-D-Glucose <=> ADP + alpha-D-Glucose 6-phosphate (R01786, EC 2.7.1.2). Catalysed by glucokinase: CFX1CAM_1365, CFX1CAM_1369, CFX1CAM_2273.
  D-Glucose 1-phosphate <=> alpha-D-Glucose 6-phosphate (R00959, EC 5.4.2.2). Catalysed by phosphoglucomutase: pgm (CFX1CAM_2034).
  Butanal <=> Butanoyl-CoA. Butanal + CoA + NAD+ <=> Butanoyl-CoA + NADH + H+ (R01172, EC 1.2.1.10). Catalysed by acetaldehyde dehydrogenase (acetylating): CFX1CAM_1715.
  myo-Inositol <=> 2,4,6/3,5-Pentahydroxycyclohexanone. myo-Inositol + NAD+ <=> 2,4,6/3,5-Pentahydroxycyclohexanone + NADH + H+ (R01183, EC 1.1.1.18). Catalysed by myo-inositol 2-dehydrogenase / D-chiro-inositol 1-dehydrogenase: yrbE (CFX1CAM_0766).
  Benzoyl phosphate <=> Benzoate. Benzoyl phosphate + H2O <=> Benzoate + Orthophosphate (R01421, EC 3.6.1.7). Catalysed by acylphosphatase: acyP (CFX1CAM_0480).
  O-Phospho-L-homoserine <=> L-Threonine. O-Phospho-L-homoserine + H2O <=> L-Threonine + Orthophosphate (R01466, EC 4.2.3.1). Catalysed by threonine synthase: CFX1CAM_0352, CFX1CAM_1346.
  L-Threonine <=> Glycine. L-Threonine <=> Glycine + Acetaldehyde (R00751, EC 4.1.2.48). Catalysed by threonine aldolase: ltaA (CFX1CAM_1227).
  L-Homoserine <=> L-Aspartate 4-semialdehyde. L-Homoserine + NAD+ <=> L-Aspartate 4-semialdehyde + NADH + H+ (R01773, EC 1.1.1.3). Catalysed by homoserine dehydrogenase: hom (CFX1CAM_2176).
  L-Homoserine <=> L-Aspartate 4-semialdehyde. L-Homoserine + NADP+ <=> L-Aspartate 4-semialdehyde + NADPH + H+ (R01775, EC 1.1.1.3). Catalysed by homoserine dehydrogenase: hom.
  L-Fuculose 1-phosphate <=> (S)-Lactaldehyde + Glycerone phosphate. L-Fuculose 1-phosphate <=> Glycerone phosphate + (S)-Lactaldehyde (R02262, EC 4.1.2.17). Catalysed by L-fuculose-phosphate aldolase: fucA (CFX1CAM_0633).
  D-Allose 6-phosphate <=> D-Allulose 6-phosphate (R09030, EC 5.3.1.6). Catalysed by ribose 5-phosphate isomerase B: rpiB, CFX1CAM_1712, ywlF.
  O-Phospho-L-serine <=> 3-Phosphonooxypyruvate. O-Phospho-L-serine + 2-Oxoglutarate <=> 3-Phosphonooxypyruvate + L-Glutamate (R04173, EC 2.6.1.52). Catalysed by phosphoserine aminotransferase: serC (CFX1CAM_0801).
  Phenylpropanoate <=> cis-3-(Carboxy-ethyl)-3,5-cyclo-hexadiene-1,2-diol. Phenylpropanoate + Oxygen + NADH + H+ <=> cis-3-(Carboxy-ethyl)-3,5-cyclo-hexadiene-1,2-diol + NAD+ (R06782, EC 1.14.12.19). Catalysed by 3-phenylpropionate/trans-cinnamate dioxygenase ferredoxin reductase component: CFX1CAM_1444.
  1D-chiro-Inositol <=> 1-Keto-D-chiro-inositol. 1D-chiro-Inositol + NAD+ <=> 1-Keto-D-chiro-inositol + NADH + H+ (R09951, EC 1.1.1.369). Catalysed by myo-inositol 2-dehydrogenase / D-chiro-inositol 1-dehydrogenase: yrbE.

Name of this pathway: Microbial metabolism in diverse environments - Candidatus Brevifilum fermentans
KEGG pathway abat01120
Class: Pathway map

Modules complete in this genome
  Pentose phosphate pathway (Pentose phosphate cycle) (M00004)
  Pentose phosphate pathway, oxidative phase, glucose-6P => ribulose-5P (M00006)
  Pentose phosphate pathway, non-oxidative phase, fructose-6P => ribose-5P (M00007)

Related pathways
  Glycolysis / Gluconeogenesis; Citrate cycle (TCA cycle); Pentose phosphate pathway; Fructose and mannose metabolism; Ascorbate and aldarate metabolism; Purine metabolism; Glycine, serine and threonine metabolism; Lysine biosynthesis; Lysine degradation; Phenylalanine metabolism; Benzoate degradation; Inositol phosphate metabolism; Pyruvate metabolism; Glyoxylate and dicarboxylate metabolism; Methane metabolism; Carbon fixation by Calvin cycle; Other carbon fixation pathways; Vitamin B6 metabolism; Nicotinate and nicotinamide metabolism; Nitrogen metabolism; Sulfur metabolism
